AGORA2 Helicobacter pylori HP250AFii: genome-scale metabolic model of Helicobacter pylori HP250AFii (version 2.01)
AGORA2 reconstructs the metabolism of human-associated microbes: drafts from KBase/ModelSEED refined with the DEMETER pipeline (Heinken et al. 2023, PMID 36658342).

The model has 1295 reactions, 1328 metabolites and 611 genes. Metabolites by compartment: cytoplasm 1106, extracellular 111, periplasm 111.
Reactions are grouped by the subsystem they have in other AGORA2 strains.

Subsystems (reactions, genes):
- Transport, periplasmatic: 213, 0
- Glycerophospholipid metabolism: 148, 33
- Exchange/demand reaction: 126, 103
- Fatty acid synthesis: 99, 6
- Nucleotide interconversion: 57, 27
- Cell wall biosynthesis: 36, 26
- Lipopolysaccharide biosynthesis: 31, 22
- Folate metabolism: 25, 20
- Arginine and proline metabolism: 24, 31
- Glycolysis/gluconeogenesis: 22, 21
- Ubiquinone and other terpenoid-quinone biosynthesis: 19, 8
- Xenobiotics metabolism: 19, 12
- Pentose phosphate pathway: 19, 15
- Peptide metabolism: 18, 3
- NAD metabolism: 16, 12
- Citric acid cycle: 15, 17
- Glycine, serine, alanine, and threonine metabolism: 15, 17
- Terpenoid backbone biosynthesis: 14, 10
- Valine, leucine, and isoleucine metabolism: 13, 7
- Methionine and cysteine metabolism: 13, 11
- Lysine metabolism: 12, 16
- Vitamin B6 metabolism: 12, 13
- Tryptophan metabolism: 12, 18
- Miscellaneous: 12, 26
- Vitamin B2 metabolism: 12, 11
- Flavonoid, isoflavonoid, and polyphenol metabolism: 12, 7
- Pyrimidine catabolism: 11, 6
- Purine catabolism: 11, 7
- CoA synthesis: 11, 10
- Vitamin B12 metabolism: 10, 1
- Aminosugar metabolism: 10, 12
- Phenylalanine metabolism: 10, 12
- Fructose and mannose metabolism: 10, 12
- Pyruvate metabolism: 9, 19
- Fatty acid oxidation: 9, 7
- Alanine and aspartate metabolism: 9, 9
- Pyrimidine synthesis: 9, 11
- Glutathione metabolism: 8, 6
- Biotin metabolism: 8, 7
- Heme synthesis: 8, 8
- Propanoate metabolism: 7, 10
- Glutamate metabolism: 7, 8
- Thiamine metabolism: 7, 11
- Tyrosine metabolism: 6, 8
- Respiration: 6, 6
- Beta-alanine metabolism: 5, 5
- Pentose and glucuronate interconversions: 5, 6
- Urea cycle: 5, 8
- Purine synthesis: 4, 4
- Nucleotide sugar metabolism: 4, 3
- Phenylpropanoid biosynthesis: 4, 2
- Drug metabolism: 4, 2
- Cholesterol metabolism: 4, 3
- O-glycan degradation: 4, 1
- Sulfur metabolism: 4, 5
- Vitamin A metabolism: 4, 6
- Zeatin biosynthesis: 3, 3
- Aminobenzoate degradation: 3, 3
- Nucleotide salvage pathway: 3, 3
- N-glycan degradation: 3, 3
- Galactose metabolism: 3, 8
- Tetrahydrobiopterin metabolism: 3, 2
- Glyoxylate and dicarboxylate metabolism: 3, 2
- Histidine metabolism: 3, 4
- Inositol phosphate metabolism: 3, 4
- ROS detoxification: 3, 6
- Atrazine degradation: 2, 2
- Squalene and cholesterol synthesis: 2, 3
- Methane metabolism: 2, 1
- Bile acid metabolism: 2, 0
- tRNA Charging: 2, 3
- Selenoamino acid metabolism: 2, 2
- Taurine and hypotaurine metabolism: 2, 4
- Histone phosphorylation: 2, 4
- Limonene and pinene degradation: 2, 2
- Others: 2, 2
- Unassigned: 2, 1
- Ascorbate and aldarate metabolism: 1, 2
- Benzoate degradation: 1, 1
- Butanoate metabolism: 1, 2
- Carbon fixation pathways in prokaryotes: 1, 2
- Plant polysaccharide degradation: 1, 1
- Transport, extracellular: 1, 0
- C5-branched dibasic acid metabolism: 1, 2
- Geraniol degradation: 1, 2
- Sphingolipid metabolism: 1, 1
- Naphthalene degradation: 1, 1
- Cyanoamino acid metabolism: 1, 2
- Oxidative phosphorylation: 1, 2
- Isoquinoline alkaloid biosynthesis: 1, 1
- CoA catabolism: 1, 1
- Bile acid synthesis: 1, 3
- Reactions with no subsystem: 1, 0